One subsystem of bsubtilis (hollowjellyfish0405/GEM-Analysis-gapseq-AlphaGEM-Zebrafish), a genome-scale metabolic model of an organism or community that the file does not name: 8 reactions and 7 genes.

1. hydrogen-carbonate:L-glutamine amido-ligase (ADP-forming, carbamate-phosphorylating), EC 6.3.5.5, 2.7.2.9
   H2O + 2 ATP + L-Glutamine + H2CO3 => Phosphate + 2 H+ + 2 ADP + L-Glutamate + Carbamoylphosphate  (cytosol)
   Genes: (sp_P18185_P18185 or sp_P25994_P25994) and (sp_P25993_P25993 or sp_P36838_P36838)

2. Carbamoyl-phosphate:L-aspartate carbamoyltransferase, EC 2.1.3.2
   Carbamoylphosphate + L-Aspartate <=> Phosphate + H+ + N-Carbamoyl-L-aspartate  (cytosol)

3. (S)-Dihydroorotate amidohydrolase, EC 3.5.2.3
   H2O + S-Dihydroorotate <=> H+ + N-Carbamoyl-L-aspartate  (cytosol)
   Genes: sp_P25995_P25995

4. rxn07456, EC 6.3.5.5, 2.7.2.9
   NH3 + 2 ATP + H2CO3 => Phosphate + 2 H+ + 2 ADP + Carbamoylphosphate  (cytosol)
   Genes: (sp_P18185_P18185 or sp_P25994_P25994) and (sp_P25993_P25993 or sp_P36838_P36838)

5. (S)-dihydroorotate:quinone oxidoreductase, EC 1.3.98.1, 1.3.3.1
   S-Dihydroorotate + Ubiquinone-8 => Orotate + Ubiquinol-8  (cytosol)

6. Orotidine-5'-phosphate:diphosphate phospho-alpha-D-ribosyl-transferase, EC 2.4.2.10
   PRPP + Orotate => PPi + H+ + Orotidylic acid  (cytosol)
   Genes: sp_P25972_P25972

7. orotidine-5'-phosphate carboxy-lyase (UMP-forming), EC 4.1.1.23
   H+ + Orotidylic acid => CO2 + UMP  (cytosol)
   Genes: sp_P25971_P25971

8. 5-fluorouridine monophosphate:diphosphate phospho-alpha-D-ribosyl-transferase, EC 2.4.2.10
   PRPP + 5-FU => PPi + 5-Fluorouridine monophosphate  (cytosol)
   Genes: sp_P25972_P25972

Genes: sp_P18185_P18185, sp_P25994_P25994, sp_P25993_P25993, sp_P36838_P36838, sp_P25971_P25971, sp_P25972_P25972, sp_P25995_P25995

Subsystem: UMP biosynthesis I